One subsystem of AGORA2 Haemophilus influenzae PittII, a genome-scale metabolic model of Haemophilus influenzae PittII, version 2.01: 8 reactions and 7 genes.
Reactions are grouped by the subsystem they have in other AGORA2 strains.

1. 5aizc decarboxylase, EC 4.1.1.21
   5-amino-1-(5-phospho-D-ribosyl)imidazole-4-carboxylate + H+ => 5-amino-1-(5-phospho-D-ribosyl)imidazole + CO2  (cytoplasm)
   Genes: (CGSHIII_RS00865 and CGSHIII_RS00870) or CGSHIII_RS00865 or CGSHIII_RS00870
   MetaNetX MNXR81638

2. 5-Nucleotidase (IMP), EC 3.1.3.5, 3.1.3.99
   H2O + IMP => Inosine + phosphate  (cytoplasm)
   Genes: CGSHIII_RS01785
   Rhea 27721; KEGG R01126; MetaNetX MNXR102030

3. Purine-Nucleoside Phosphorylase (Inosine), EC 2.4.2.1, 2.4.2.15
   Inosine + phosphate <=> Hypoxanthine + alpha-D-Ribose 1-phosphate  (cytoplasm)
   Genes: CGSHIII_RS07135
   Rhea 27649; KEGG R01863; MetaNetX MNXR103347

4. Purine-Nucleoside Phosphorylase (Deoxyinosine), EC 2.4.2.1, 2.4.2.4
   Deoxyinosine + phosphate <=> 2-Deoxy-D-ribose 1-phosphate + Hypoxanthine  (cytoplasm)
   Genes: CGSHIII_RS07135
   Rhea 27753; KEGG R02748; MetaNetX MNXR103348

5. Purine-Nucleoside Phosphorylase (Deoxyadenosine), EC 2.4.2.1
   2-deoxyadenosine + phosphate <=> 2-Deoxy-D-ribose 1-phosphate + Adenine  (cytoplasm)
   Genes: CGSHIII_RS07135
   Rhea 27745; KEGG R02557; MetaNetX MNXR103344

6. Purine-Nucleoside Phosphorylase (Deoxyguanosine), EC 2.4.2.1, 2.4.2.4
   Deoxyguanosine + phosphate <=> 2-Deoxy-D-ribose 1-phosphate + Guanine  (cytoplasm)
   Genes: CGSHIII_RS07135
   Rhea 27741; KEGG R01969; MetaNetX MNXR103346

7. Purine-Nucleoside Phosphorylase (Guanosine), EC 2.4.2.1, 2.4.2.15
   Guanosine + phosphate <=> Guanine + alpha-D-Ribose 1-phosphate  (cytoplasm)
   Genes: CGSHIII_RS07135
   Rhea 13236; KEGG R02147; MetaNetX MNXR103345

8. Xanthine phosphoribosyltransferase, reversible, EC 2.4.2.22, 2.4.2.8
   Diphosphate + Xanthosine 5-phosphate <=> 5-Phospho-alpha-D-ribose 1-diphosphate + Xanthine  (cytoplasm)
   Genes: CGSHIII_RS03670 or CGSHIII_RS03180 or CGSHIII_RS03105
   MetaNetX MNXR70076

Genes: CGSHIII_RS00865, CGSHIII_RS00870, CGSHIII_RS01785, CGSHIII_RS07135, CGSHIII_RS03670, CGSHIII_RS03180, CGSHIII_RS03105

Subsystem: Purine catabolism